Pyruvate metabolism in Butyrivibrio proteoclasticus B316
Subsystem of EMBL GEMs Butyrivibrio proteoclasticus B316, a genome-scale metabolic model of Butyrivibrio proteoclasticus B316. It holds 8 reactions and 7 genes.
The model file names no subsystems; reactions are grouped by the subsystem or pathway that their identifiers have in BiGG, VMH, KEGG or MetaCyc, so a group may be only a fragment of its pathway.

1. Acetate kinase, EC 2.7.2.15
   Acetate + ATP <=> Acetyl phosphate + ADP  (cytosol)
   Genes: WP_013280971.1

2. Phosphotransacetylase, EC 2.3.1.8
   Acetyl-CoA + Phosphate <=> Acetyl phosphate + CoA  (cytosol)
   Genes: WP_013281710.1 or WP_013282353.1

3. Aldose reductase (acetol)
   Acetol + H+ + NADPH => (S)-Propane-1,2-diol + NADP+  (cytosol)

4. Lactate racemase, EC 5.1.2.1
   L-Lactate <=> D-Lactate  (cytosol)

5. D-Lactaldehyde NAD+ oxidoreductase (glutathione-formylating)
   Reduced glutathione + D-Lactaldehyde + NAD+ <=> H+ + (R)-S-Lactoylglutathione + NADH  (cytosol)

6. Oxaloacetate decarboxylase, EC 4.1.1.3
   H+ + Oxaloacetate => CO2 + Pyruvate  (cytosol)
   Genes: WP_013280329.1 or WP_013280623.1

7. Pyruvate formate lyase, EC 2.3.1.54
   CoA + Pyruvate => Acetyl-CoA + Formate  (cytosol)
   Genes: WP_013279522.1 or (WP_013279522.1 and WP_042256278.1)

8. Acetaldehyde dehydrogenase
   Acetyl-CoA + 2 H+ + 2 NADH => CoA + Ethanol + 2 NAD+  (cytosol)